One subsystem of GCA_000828055.2 (dienerlab/2026_strain_course), a genome-scale metabolic model of an organism or community that the file does not name: 5 reactions and 5 genes.

reaction | equation | compartment | EC | gene rule | PMID
Carbon-dioxide:ammonia ligase (ADP-forming,carbamate-phosphorylating) | H2O + CO2 + NH3 + 2 ATP => Phosphate + 3 H+ + 2 ADP + Carbamoylphosphate | cytosol | 6.3.4.16 | CP010523_2_4339 | -
Carbamoyl-phosphate:L-ornithine carbamoyltransferase | Carbamoylphosphate + Ornithine => Phosphate + H+ + Citrulline | cytosol | 2.1.3.3 | CP010523_2_4586 | -
L-Citrulline:L-aspartate ligase (AMP-forming) | ATP + L-Aspartate + Citrulline => PPi + 2 H+ + AMP + L-Argininosuccinate | cytosol | 6.3.4.5 | CP010523_2_524 | -
2-(Nomega-L-arginino)succinate arginine-lyase (fumarate-forming) | L-Argininosuccinate <=> Fumarate + L-Arginine | cytosol | 4.3.2.1 | CP010523_2_4965 | -
rxn07456 | NH3 + 2 ATP + H2CO3 => Phosphate + 2 H+ + 2 ADP + Carbamoylphosphate | cytosol | 6.3.5.5 | CP010523_2_4339 and CP010523_2_4340 | -

Subsystem: urea cycle